# Cardiolipin Biosynthesis CL(14:0/i-17:0/i-20:0/i-21:0) (SMP0278341)

Organism: Mus musculus
Category: Metabolite Pathway / Metabolic

## Summary
Cardiolipin (CL) is an important component of the inner mitochondrial membrane where it constitutes about 20% of the total lipid composition. It is essential for the optimal function of numerous enzymes that are involved in mitochondrial energy metabolism (Wikipedia). Cardiolipin biosynthesis occurs mainly in the mitochondria, but there also exists an alternative synthesis route for CDP-diacylglycerol that takes place in the endoplasmic reticulum. This second route may supplement this pathway. All membrane-localized enzymes are coloured dark green in the image. First, dihydroxyacetone phosphate (or glycerone phosphate) from glycolysis is used by the cytosolic enzyme glycerol-3-phosphate dehydrogenase [NAD(+)] to synthesize sn-glycerol 3-phosphate. Second, the mitochondrial outer membrane enzyme glycerol-3-phosphate acyltransferase esterifies an acyl-group to the sn-1 position of sn-glycerol 3-phosphate to form 1-acyl-sn-glycerol 3-phosphate (lysophosphatidic acid or LPA). Third, the enzyme 1-acyl-sn-glycerol-3-phosphate acyltransferase converts LPA into phosphatidic acid (PA or 1,2-diacyl-sn-glycerol 3-phosphate) by esterifying an acyl-group to the sn-2 position of the glycerol backbone. PA is then transferred to the inner mitochondrial membrane to continue cardiolipin synthesis. Fourth, magnesium-dependent phosphatidate cytidylyltransferase catalyzes the conversion of PA into CDP-diacylglycerol. Fifth, CDP-diacylglycerol--glycerol-3-phosphate 3-phosphatidyltransferase synthesizes phosphatidylglycerophosphate (PGP). Sixth, phosphatidylglycerophosphatase and protein-tyrosine phosphatase dephosphorylates PGP to form phosphatidylglycerol (PG). Last, cardiolipin synthase catalyzes the synthesis of cardiolipin by transferring a phosphatidyl group from a second CDP-diacylglycerol to PG. It requires a divalent metal cation cofactor.

## Proteins
Glycerol-3-phosphate dehydrogenase [NAD(+)], cytoplasmic (Gpd1, P13707); Glycerol-3-phosphate dehydrogenase [NAD(+)], cytoplasmic (Gpd1, Q5DTS5); 1-Acyl-sn-glycerol-3-phosphate acyltransferase epsilon (Agpat5, Q9D1E8); 1-acyl-sn-glycerol-3-phosphate acyltransferase epsilon (Agpat5, Q8CGN6); Phosphatidate cytidylyltransferase 2 (Cds2, Q99L43); Phosphatidate cytidylyltransferase 2 (Cds2, Q6NSU1); CDP-diacylglycerol--glycerol-3-phosphate 3-phosphatidyltransferase, mitochondrial (Pgs1, Q8BHF7); CDP-diacylglycerol--glycerol-3-phosphate 3-phosphatidyltransferase, mitochondrial (Pgs1, Q8R4R7); Phosphatidylglycerophosphatase and protein-tyrosine phosphatase 1 (Ptpmt1, Q66GT5); Phosphatidylglycerophosphatase and protein-tyrosine phosphatase 1 (Ptpmt1, Q9D622); Glycerol-3-phosphate acyltransferase; Cardiolipin synthase

## Genes in the diagram
Gpam, Crls1

## Metabolites
CDP-DG(i-20:0/i-21:0); Coenzyme A; Cytidine monophosphate; Cytidine triphosphate; Dihydroxyacetone phosphate; Glycerol 3-phosphate; Hydrogen Ion; Isoheptadecanoyl-CoA; LysoPA(14:0/0:0); NAD; NADH; PA(14:0/i-17:0); PG(16:0/16:0); Phosphate; Pyrophosphate; Tetradecanoyl-CoA ; Water

## Reactions among these elements
1. Dihydroxyacetone phosphate + NADH => Glycerol 3-phosphate + NAD; enzyme: Glycerol-3-phosphate dehydrogenase [NAD(+)], cytoplasmic (Gpd1)
2. Tetradecanoyl-CoA  + Glycerol 3-phosphate => Coenzyme A + LysoPA(14:0/0:0); enzyme: Glycerol-3-phosphate acyltransferase (Gpam), glycerol-3-phosphate acyltransferase

## References
PMID 3027100, PMID 3755721, PMID 3015943, PMID 1721057, PMID 16682971, PMID 16141072